A KEGG organism pathway
Organism: Methanosarcina sp. Kolksee (Prokaryotes > Archaea > Methanobacteriota > Methanosarcina)
Genes are placed on KEGG's reference pathway by orthology. The organism may not use every step.

Reaction sequence 1:
1) L-Glutamate => L-Glutamyl 5-phosphate. ATP + L-Glutamate <=> ADP + L-Glutamyl 5-phosphate (R00239, EC 2.7.2.11). Catalysed by glutamate 5-kinase: MSKOL_3129.
2) L-Glutamyl 5-phosphate => L-Glutamate 5-semialdehyde. L-Glutamate 5-semialdehyde + Orthophosphate + NADP+ <=> L-Glutamyl 5-phosphate + NADPH + H+ (R03313, EC 1.2.1.41). Catalysed by glutamate-5-semialdehyde dehydrogenase: MSKOL_3128.
3) L-Glutamate 5-semialdehyde <=> (S)-1-Pyrroline-5-carboxylate. L-Glutamate 5-semialdehyde <=> (S)-1-Pyrroline-5-carboxylate + H2O (R03314). Non-enzymatic.
4) (S)-1-Pyrroline-5-carboxylate <=> L-Proline. L-Proline + NADP+ <=> (S)-1-Pyrroline-5-carboxylate + NADPH + H+ (R01251, EC 1.5.1.2). Catalysed by pyrroline-5-carboxylate reductase: MSKOL_3130.

Reaction sequence 2 (genes listed for only part of it):
1) L-Arginine => Agmatine. L-Arginine <=> Agmatine + CO2 (R00566, EC 4.1.1.19). Catalysed by arginine decarboxylase: MSKOL_1162, MSKOL_1515.
2) Agmatine => Putrescine. Agmatine + H2O <=> Putrescine + Urea (R01157, EC 3.5.3.11). Catalysed by agmatinase: MSKOL_3226.
3) New starting compound: S-Adenosyl-L-methionine => S-Adenosylmethioninamine. Reaction R00178. No gene is listed for this step.
4) S-Adenosylmethioninamine + Putrescine => Spermidine. Reaction R01920. No gene is listed for this step.

Further reactions:
(S)-1-Pyrroline-5-carboxylate <=> L-Proline. L-Proline + NAD+ <=> (S)-1-Pyrroline-5-carboxylate + NADH + H+ (R01248, EC 1.5.1.2). Catalysed by pyrroline-5-carboxylate reductase: MSKOL_3130.
L-Ornithine => Putrescine. L-Ornithine <=> Putrescine + CO2 (R00670, EC 4.1.1.17). Catalysed by ornithine decarboxylase: MSKOL_1233.
Creatinine => N-Methylhydantoin. Creatinine + H2O <=> N-Methylhydantoin + Ammonia (R02922, EC 3.5.4.21). Catalysed by cytosine/creatinine deaminase: MSKOL_2794.
L-1-Pyrroline-3-hydroxy-5-carboxylate => Hydroxyproline. Hydroxyproline + NAD+ <=> L-1-Pyrroline-3-hydroxy-5-carboxylate + NADH + H+ (R03291, EC 1.5.1.2). Catalysed by pyrroline-5-carboxylate reductase: MSKOL_3130.
L-1-Pyrroline-3-hydroxy-5-carboxylate => Hydroxyproline. Hydroxyproline + NADP+ <=> L-1-Pyrroline-3-hydroxy-5-carboxylate + NADPH + H+ (R03293, EC 1.5.1.2). Catalysed by pyrroline-5-carboxylate reductase: MSKOL_3130.
L-erythro-4-Hydroxyglutamate => (4R)-4-Hydroxy-2-oxoglutarate. L-erythro-4-Hydroxyglutamate + 2-Oxoglutarate <=> (4R)-4-Hydroxy-2-oxoglutarate + L-Glutamate (R05052, EC 2.6.1.1). Catalysed by aspartate aminotransferase: MSKOL_1057, MSKOL_1848.

This pathway is Arginine and proline metabolism - Methanosarcina sp. Kolksee.
KEGG pathway mek00330
Class: Metabolism > Amino acid metabolism

Modules complete in this genome:
Proline biosynthesis, glutamate => proline (M00015)
